AGORA2 Bacteroides thetaiotaomicron dnLKV9: CoA synthesis
Organism: Bacteroides thetaiotaomicron dnLKV9
12 reactions and 13 genes.

- apoprotein + Coenzyme A => acyl carrier protein + proton + adenosine 3,5-bismonophosphate(4-) in the cytosol. acyl-carrier protein synthase (EC 2.7.8.7), encoded by C799_RS18970 or WP_008761269.1.
- ATP + pantetheine <=> ADP + proton + Pantetheine 4-phosphate in the cytosol. ATP:Pantothenate 4-Phosphotransferase (EC 2.7.1.33), encoded by 1235785.3.2329_9.peg.
- ATP + proton + Pantetheine 4-phosphate => Dephospho-CoA + Diphosphate in the cytosol. Phosphopantetheine Adenylyltransferase (Ec 2.7.7.3), encoded by 1235785.3.3442_16.peg or 1235785.3.3452_15.peg.
- ATP + Dephospho-CoA => ADP + Coenzyme A + proton in the cytosol. Dephospho Coenzyme A Kinase (EC 2.7.1.24), encoded by 1235785.3.2116_12.peg.
- 2-Dehydropantoate <=> 3-methyl-2-oxobutanoate + formaldehyde in the cytosol. 2 dehydropantoate formaldehyde lyase 3 methyl 2 oxobutanoate forming, encoded by C799_RS19645 or C799_RS00675.
- 3-methyl-2-oxobutanoate + Water + 5,10-Methylenetetrahydrofolate => 2-Dehydropantoate + 5,6,7,8-Tetrahydrofolate in the cytosol. 3-methyl-2-oxobutanoate hydroxymethyltransferase (EC 2.1.2.11), encoded by 1235785.3.897.peg.
- 2-Dehydropantoate + proton + Nicotinamide adenine dinucleotide phosphate - reduced => Nicotinamide adenine dinucleotide phosphate + (R)-Pantoate in the cytosol. 2-dehydropantoate 2-reductase (EC 1.1.1.169), encoded by 1235785.3.3535.peg.
- beta-alanine + ATP + (R)-Pantoate => AMP + proton + (R)-Pantothenate + Diphosphate in the cytosol. pantothenate synthase (EC 6.3.2.1), encoded by 1235785.3.2386.peg.
- ATP + (R)-Pantothenate => D-4-Phosphopantothenate + ADP + proton in the cytosol. Pantothenate Kinase (EC 2.7.1.33), encoded by 1235785.3.2329_9.peg.
- D-4-Phosphopantothenate + ATP + L-cysteine => N-((R)-4-Phosphopantothenoyl)-L-cysteine + AMP + proton + Diphosphate in the cytosol. Phosphopantothenate-Cysteine Ligase (EC 6.3.2.-, 6.3.2.5), encoded by C799_RS20350.
- N-((R)-4-Phosphopantothenoyl)-L-cysteine + proton => Carbon dioxide + Pantetheine 4-phosphate in the cytosol. Phosphopantothenoylcysteine Decarboxylase (EC 4.1.1.36), encoded by 1235785.3.542.peg.
- D-4-Phosphopantothenate + CTP + L-cysteine => N-((R)-4-Phosphopantothenoyl)-L-cysteine + CMP + proton + Diphosphate in the cytosol. (R)-4-Phosphopantothenate:L-Cysteine Ligase Ec:6.3.2.5, encoded by 1235785.3.542.peg.